Transport, vacuole in Yarrowia lipolytica CLIB122
Subsystem of blankName (JBiaggi/GECKO), a genome-scale metabolic model of Yarrowia lipolytica CLIB122. It holds 24 reactions and 3 genes.

- glutathione [cytoplasm] → glutathione [vacuole]. glutathione transport, no gene assigned. Closed in the default model.
- glycogen [cytoplasm] → glycogen [vacuole]. glycogen vacuolar 'transport' via autophagy, no gene assigned. Closed in the default model.
- D-glucose [cytoplasm] → D-glucose [vacuole]. glucose transport, vacuolar, no gene assigned. Closed in the default model.
- phosphate [cytoplasm] → phosphate [vacuole]. phosphate transport, no gene assigned. Closed in the default model.
- trehalose [cytoplasm] → trehalose [vacuole]. trehalose vacuolar transport, no gene assigned. Closed in the default model.
- H2O [cytoplasm] → H2O [vacuole]. water diffusion, no gene assigned. Closed in the default model.
- H+_p+1 [vacuole] + L-asparagine [cytoplasm] → H+_p+1 [cytoplasm] + L-asparagine [vacuole]. L-asparagine transport, no gene assigned. Closed in the default model.
- H+_p+1 [cytoplasm] → H+_p+1 [vacuole]. H+ diffusion, no gene assigned. Closed in the default model.
- H+_p+1 [vacuole] + L-asparagine [vacuole] → H+_p+1 [cytoplasm] + L-asparagine [cytoplasm]. L-aspartate transport, no gene assigned. Closed in the default model.
- H+_p+1 [vacuole] + L-aspartate [vacuole] → H+_p+1 [cytoplasm] + L-aspartate [cytoplasm]. L-aspartate transport, no gene assigned. Closed in the default model.
- H+_p+1 [vacuole] + L-glutamate [vacuole] → H+_p+1 [cytoplasm] + L-glutamate [cytoplasm]. L-glutamate transport, no gene assigned. Closed in the default model.
- H+_p+1 [vacuole] + L-glutamine [cytoplasm] → H+_p+1 [cytoplasm] + L-glutamine [vacuole]. L-glutamine transport, no gene assigned. Closed in the default model.
- H+_p+1 [vacuole] + L-glutamine [vacuole] → H+_p+1 [cytoplasm] + L-glutamine [cytoplasm]. L-glutamine transport, no gene assigned. Closed in the default model.
- H+_p+1 [vacuole] + L-isoleucine [cytoplasm] → H+_p+1 [cytoplasm] + L-isoleucine [vacuole]. L-isoleucine transport, no gene assigned.
- H+_p+1 [vacuole] + L-isoleucine [vacuole] → H+_p+1 [cytoplasm] + L-isoleucine [cytoplasm]. L-isoleucine transport, no gene assigned. Closed in the default model.
- H+_p+1 [vacuole] + L-leucine [cytoplasm] → H+_p+1 [cytoplasm] + L-leucine [vacuole]. L-leucine transport, vacuoluar, no gene assigned. Closed in the default model.
- H+_p+1 [vacuole] + L-leucine [vacuole] → H+_p+1 [cytoplasm] + L-leucine [cytoplasm]. L-leucine transport, vacuoluar, no gene assigned. Closed in the default model.
- H+_p+1 [vacuole] + L-tyrosine [cytoplasm] → H+_p+1 [cytoplasm] + L-tyrosine [vacuole]. L-tyrosine transport, no gene assigned. Closed in the default model.
- H+_p+1 [vacuole] + L-tyrosine [vacuole] → H+_p+1 [cytoplasm] + L-tyrosine [cytoplasm]. L-tyrosine transport, no gene assigned. Closed in the default model.
- H+_p+1 [vacuole] + putrescine [cytoplasm] → H+_p+1 [cytoplasm] + putrescine [vacuole]. putrescine transport, no gene assigned. Closed in the default model.
- H+_p+1 [vacuole] + spermidine [cytoplasm] → H+_p+1 [cytoplasm] + spermidine [vacuole]. spermidine transport, no gene assigned. Closed in the default model.
- H+_p+1 [vacuole] + spermine [cytoplasm] + 54.5189 prot_Q6CDU4 [cytoplasm] → H+_p+1 [cytoplasm] + spermine [vacuole]. spermine transport, encoded by YALI0B21142g. Closed in the default model.
- H+_p+1 [vacuole] + spermine [cytoplasm] + 2.72322 prot_Q6CGW3 [cytoplasm] → H+_p+1 [cytoplasm] + spermine [vacuole]. spermine transport, encoded by YALI0A15576g. Closed in the default model.
- H+_p+1 [vacuole] + spermine [cytoplasm] + 32.0132 prot_Q6C2K7 [cytoplasm] → H+_p+1 [cytoplasm] + spermine [vacuole]. spermine transport, encoded by YALI0F07062g. Closed in the default model.

Genes: YALI0B21142g, YALI0A15576g, YALI0F07062g